One subsystem of Path2Models BMID000000141710, a genome-scale metabolic model of Burkholderia phymatum (strain DSM 17167 / STM815): 55 reactions and 82 genes.
The model assigns no subsystems; reactions are grouped by the KEGG pathway of their KEGG reaction, so a group may be only a fragment of its pathway. Arrows are two-way because the pipeline did not curate directions.

1. protoheme IX farnesyltransferase, EC 2.5.1.-
   H2O + heme b + Farnesyl diphosphate ⇌ diphosphate(3-) + ferroheme o  (intracellular)
   Genes: Bphy_0286 or MetaCyc_GI4Z_290_MONOMER

2. R07412
   ferroheme o ⇌ heme a  (intracellular)
   Genes: Bphy_0285

3. L-glutamate:tRNA(Glu) ligase (AMP-forming), EC 6.1.1.17, 6.1.1.24
   ATP + L-glutamate + tRNA(Glu) ⇌ diphosphate(3-) + AMP + L-glutamyl-tRNA(Glu)  (intracellular)
   Genes: Bphy_1377 or MetaCyc_GI4Z_1413_MONOMER or MetaCyc_GI4Z_2131_MONOMER

4. L-glutamate-semialdehyde: NADP+ oxidoreductase(L-glutamyl-tRNA(Glu)-forming), EC 1.2.1.70
   H(+) + NADPH + L-glutamyl-tRNA(Glu) ⇌ (S)-4-amino-5-oxopentanoic acid zwitterion + NADP(+) + tRNA(Glu)  (intracellular)
   Genes: Bphy_2720 or MetaCyc_GI4Z_2778_MONOMER

5. (S)-4-Amino-5-oxopentanoate 4,5-aminomutase, EC 5.4.3.8
   5-aminolevulinate ⇌ (S)-4-amino-5-oxopentanoic acid zwitterion  (intracellular)
   Genes: Bphy_0622 or Bphy_6167 or MetaCyc_GI4Z_630_MONOMER

6. R05812, EC 1.3.1.54
   H(+) + cobalt-precorrin-6A + NADPH ⇌ NADP(+) + cobalt-dihydro-precorrin 6  (intracellular)
   Genes: Bphy_3140

7. precorrin-6Y:NADP+ oxidoreductase, EC 1.3.1.54
   H(+) + H(+) + precorrin-6A + NADPH ⇌ NADP(+) + precorrin-6B  (intracellular)
   Genes: Bphy_3140

8. magnesium-protoporphyrin-IX 13-monomethyl ester,NADPH:oxygen oxidoreductase (hydroxylating), EC 1.14.13.81
   H2O + NADP(+) + 131-hydroxy-magnesium-protoporphyrin IX 13-monomethyl ester ⇌ H(+) + dioxygen + NADPH + magnesium-protoporphyrin IX 13-monomethyl ester  (intracellular)

9. S-adenosyl-L-methionine:magnesium-protoporphyrin-IX O-methyltransferase, EC 2.1.1.11
   S-adenosyl-L-homocysteine + magnesium-protoporphyrin IX 13-monomethyl ester ⇌ S-adenosyl-L-methionine + Mg-protoporphyrin  (intracellular)

10. coproporphyrinogen-III:S-adenosyl-L-methionine oxidoreductase(decarboxylating), EC 1.3.99.22
   2 CO(2) + 2 5'-deoxyadenosine + protoporphyrinogen(2-) + 2 L-methionine zwitterion ⇌ 2 S-adenosyl-L-methionine + coproporphyrinogen III(4-)  (intracellular)
   Genes: Bphy_0602 or Bphy_0665 or Bphy_7706 or Bphy_2066 or MetaCyc_GI4Z_7783_MONOMER or MetaCyc_GI4Z_609_MONOMER or MetaCyc_GI4Z_675_MONOMER

11. S-adenosyl-L-methionine:uroporphyrin-III C-methyltransferase, EC 2.1.1.107
   H(+) + 2 S-adenosyl-L-homocysteine + dihydrosirohydrochlorin ⇌ 2 S-adenosyl-L-methionine + uroporphyrinogen III(8-)  (intracellular)
   Genes: Bphy_2178 or Bphy_2230 or Bphy_3154 or Bphy_3697

12. S-adenosyl-L-methionine:cobalt-factor-II C20-methyltransferase, EC 2.1.1.151
   H(+) + S-adenosyl-L-homocysteine + cobalt-factor III ⇌ S-adenosyl-L-methionine + cobalt-sirohydrochlorin  (intracellular)
   Genes: Bphy_3145

13. R05809, EC 2.1.1.131
   S-adenosyl-L-homocysteine + cobalt-precorrin 4 ⇌ S-adenosyl-L-methionine + cobalt-precorrin 3  (intracellular)
   Genes: Bphy_3146

14. cobalt-precorrin-4 methyltransferase, EC 2.1.1.133
   H(+) + S-adenosyl-L-homocysteine + cobalt-precorrin 5 ⇌ S-adenosyl-L-methionine + cobalt-precorrin 4  (intracellular)
   Genes: Bphy_3139

15. S-adenosyl-L-methionine:precorrin-4 C20-methyltransferase, EC 2.1.1.130
   H(+) + precorrin-3A(7-) + S-adenosyl-L-homocysteine ⇌ S-adenosyl-L-methionine + dihydrosirohydrochlorin  (intracellular)
   Genes: Bphy_3145

16. S-adenosyl-L-methionine:precorrin-3B C17-methyltransferase, EC 2.1.1.131
   2 H(+) + precorrin-4(8-) + S-adenosyl-L-homocysteine ⇌ precorrin-3B(7-) + S-adenosyl-L-methionine  (intracellular)
   Genes: Bphy_3146

17. S-adenosyl-L-methionine:precorrin-4 C11 methyltransferase, EC 2.1.1.133
   H(+) + precorrin-5(8-) + S-adenosyl-L-homocysteine ⇌ precorrin-4(8-) + S-adenosyl-L-methionine  (intracellular)
   Genes: Bphy_3139 or MetaCyc_GI4Z_3208_MONOMER

18. S-Adenosyl-L-methionine:1-precorrin-6Y C5,15-methyltransferase (C-12-decarboxylating), EC 2.1.1.132
   2 H(+) + CO(2) + precorrin-8X(7-) + 2 S-adenosyl-L-homocysteine ⇌ 2 S-adenosyl-L-methionine + precorrin-6B  (intracellular)
   Genes: Bphy_3142 or MetaCyc_GI4Z_3211_MONOMER

19. S-adenosyl-L-methionine:cobalt-precorrin-5B (C1)-methyltransferase, EC 2.1.1.195
   2 H(+) + S-adenosyl-L-homocysteine + cobalt-precorrin-6A ⇌ S-adenosyl-L-methionine + Cobalt-precorrin 5B  (intracellular)
   Genes: Bphy_3141

20. cobalt-precorrin 5A acylhydrolase, EC 3.7.1.12
   H(+) + acetaldehyde + Cobalt-precorrin 5B ⇌ 2 H(+) + H2O + cobalt-precorrin 5  (intracellular)
   Genes: Bphy_3146 or Bphy_3155

21. precorrin-3A,NADH:oxygen oxidoreductase (20-hydroxylating), EC 1.14.13.83
   H(+) + NADH(2-) + precorrin-3A(7-) + dioxygen ⇌ precorrin-3B(7-) + H2O + NAD(+)  (intracellular)
   Genes: Bphy_3143

22. sirohydrochlorin cobalt-lyase, EC 4.99.1.3
   H(+) + cobalt-sirohydrochlorin ⇌ Co(2+) + sirohydrochlorin  (intracellular)
   Genes: Bphy_2228

23. hydrogenobyrinic-acid-a,c-diamide:cobalt cobalt-ligase (ADP-forming), EC 6.6.1.2
   H2O + ATP + Co(2+) + hydrogenobyrinate a,c-diamide ⇌ 3 H(+) + ADP + phosphate + cob(II)yrinic acid a,c diamide(4-)  (intracellular)
   Genes: Bphy_3152 or Bphy_6208 or Bphy_6209 or MetaCyc_GI4Z_6286_MONOMER or MetaCyc_GI4Z_6287_MONOMER or MetaCyc_GI4Z_3221_MONOMER

24. cobyrinate:L-glutamine amido-ligase (ADP-forming), EC 6.3.5.11
   2 H(+) + 2 ADP + 2 L-glutamate + 2 phosphate + cob(II)yrinic acid a,c diamide(4-) ⇌ cob(II)yrinate(6-) + 2 H2O + 2 ATP + 2 L-glutamine zwitterion  (intracellular)
   Genes: Bphy_3157

25. R05814, EC 5.4.1.2
   cob(II)yrinate(6-) ⇌ cobalt-precorrin-8X  (intracellular)
   Genes: Bphy_3144

26. R05224, EC 6.3.5.9
   2 H2O + 2 ATP + 2 L-glutamine zwitterion + hydrogenobyrinate ⇌ 2 H(+) + 2 ADP + 2 L-glutamate + 2 phosphate + hydrogenobyrinate a,c-diamide  (intracellular)
   Genes: Bphy_3157 or MetaCyc_GI4Z_7492_MONOMER or MetaCyc_GI4Z_7627_MONOMER or MetaCyc_GI4Z_6623_MONOMER or MetaCyc_GI4Z_7282_MONOMER or MetaCyc_GI4Z_4225_MONOMER or MetaCyc_GI4Z_2239_MONOMER or MetaCyc_GI4Z_2249_MONOMER or MetaCyc_GI4Z_3106_MONOMER

27. R05225, EC 6.3.5.10
   4 H(+) + 4 ADP + adenosylcobyrate + 4 L-glutamate + 4 phosphate ⇌ adenosylcob(III)yrinate a,c-diamide + 4 H2O + 4 ATP + 4 L-glutamine zwitterion  (intracellular)
   Genes: Bphy_2203 or MetaCyc_GI4Z_2253_MONOMER

28. ATP:cob(I)yrinic acid-a,c-diamide Cobeta-adenosyltransferase, EC 2.5.1.17
   H(+) + ATP + Cob(I)yrinate a,c diamide ⇌ adenosylcob(III)yrinate a,c-diamide + triphosphate(4-)  (intracellular)
   Genes: Bphy_2512 or Bphy_3156

29. ATP:cobinamide Cobeta-adenosyltransferase, EC 2.5.1.17
   H(+) + cob(I)inamide + ATP ⇌ triphosphate(4-) + adenosylcobinamide  (intracellular)
   Genes: Bphy_2512 or Bphy_3156 or MetaCyc_GI4Z_2563_MONOMER or MetaCyc_GI4Z_3225_MONOMER

30. R05221, EC 2.7.1.156
   H(+) + ADP + adenosylcobinamide phosphate(1-) ⇌ ATP + adenosylcobinamide  (intracellular)
   Genes: Bphy_2204

31. R06558, EC 2.7.1.156
   H(+) + GTP + adenosylcobinamide ⇌ H(+) + GDP(2-) + adenosylcobinamide phosphate(1-)  (intracellular)
   Genes: Bphy_2204

32. R05222, EC 2.7.7.62
   H(+) + GTP + adenosylcobinamide phosphate(1-) ⇌ diphosphate(3-) + adenosylcobinamide-GDP  (intracellular)
   Genes: Bphy_2204 or MetaCyc_GI4Z_2254_MONOMER

33. R05223, EC 2.7.8.26
   H(+) + GMP(3-) + adenosylcobalamin ⇌ adenosylcobinamide-GDP + alpha-ribazole  (intracellular)
   Genes: Bphy_2209 or MetaCyc_GI4Z_2259_MONOMER

34. R04594, EC 3.1.3.73
   alpha-ribazole + phosphate ⇌ alpha-ribazole 5'-phosphate(2-) + H2O  (intracellular)
   Genes: Bphy_2208 or MetaCyc_GI4Z_2258_MONOMER

35. Nicotinate-nucleotide:dimethylbenzimidazole phospho-D-ribosyltransferase, EC 2.4.2.21
   H(+) + alpha-ribazole 5'-phosphate(2-) + nicotinate ⇌ 5,6-dimethylbenzimidazole + nicotinate beta-D-ribonucleotide  (intracellular)
   Genes: Bphy_2210 or MetaCyc_GI4Z_2260_MONOMER

36. adenosylcobyric acid:(R)-1-aminopropan-2-yl phosphate ligase, EC 6.3.1.10
   H(+) + ADP + adenosylcobinamide phosphate(1-) + phosphate ⇌ (R)-1-ammoniopropan-2-yl phosphate(1-) + ATP + adenosylcobyrate  (intracellular)
   Genes: Bphy_0774 or Bphy_2205 or Bphy_2206 or MetaCyc_GI4Z_2255_MONOMER

37. adenosylcobyric acid:(R)-1-aminopropan-2-ol ligase (ADP-forming), EC 6.3.1.10
   H(+) + adenosylcobinamide + ADP + phosphate ⇌ (2R)-2-hydroxypropylammonium + ATP + adenosylcobyrate  (intracellular)
   Genes: Bphy_0774 or Bphy_2205 or Bphy_2206

38. adenosylcobinamide amidohydrolase, EC 3.5.1.90
   H2O + adenosylcobinamide ⇌ (2R)-2-hydroxypropylammonium + adenosylcobyrate  (intracellular)
   Genes: Bphy_0774 or Bphy_2205 or Bphy_2206

39. L-threonine-O-3-phosphate carboxy-lyase, EC 4.1.1.81
   H(+) + O-phosphonato-L-threonine(2-) ⇌ CO(2) + (R)-1-ammoniopropan-2-yl phosphate(1-)  (intracellular)
   Genes: MetaCyc_GI4Z_788_MONOMER or MetaCyc_GI4Z_2256_MONOMER

40. Coproporphyrinogen:oxygen oxidoreductase(decarboxylating), EC 1.3.3.3
   2 H(+) + dioxygen + coproporphyrinogen III(4-) ⇌ 2 CO(2) + 2 H2O + protoporphyrinogen(2-)  (intracellular)
   Genes: Bphy_2066 or Bphy_0602 or Bphy_0665 or Bphy_7706 or MetaCyc_GI4Z_2116_MONOMER

41. Uroporphyrinogen-III carboxy-lyase, EC 4.1.1.37
   4 H(+) + uroporphyrinogen III(8-) ⇌ 4 CO(2) + coproporphyrinogen III(4-)  (intracellular)
   Genes: Bphy_3023 or MetaCyc_GI4Z_3092_MONOMER

42. Uroporphyrinogen I carboxy-lyase, EC 4.1.1.37
   4 H(+) + uroporphyrinogen I ⇌ 4 CO(2) + coproporphyrinogen I  (intracellular)
   Genes: Bphy_3023 or MetaCyc_GI4Z_3092_MONOMER

43. protoporphyrinogen-IX:oxygen oxidoreductase, EC 1.3.3.4
   3 hydrogen peroxide + Protoporphyrin ⇌ protoporphyrinogen(2-) + 3 dioxygen  (intracellular)

44. magnesium-protoporphyrin-IX 13-monomethyl ester,NADPH:oxygen oxidoreductase (hydroxylating), EC 1.14.13.81
   2 H2O + NADP(+) + 131-oxo-magnesium-protoporphyrin IX 13-monomethyl ester ⇌ H(+) + dioxygen + NADPH + 131-hydroxy-magnesium-protoporphyrin IX 13-monomethyl ester  (intracellular)

45. magnesium-protoporphyrin-IX 13-monomethyl ester,NADPH:oxygen oxidoreductase (hydroxylating), EC 1.14.13.81
   2 H2O + NADP(+) + divinyl protochlorophyllide a ⇌ H(+) + dioxygen + NADPH + 131-oxo-magnesium-protoporphyrin IX 13-monomethyl ester  (intracellular)

46. ATP:cob(I)alamin Co-beta-adenosyltransferase, EC 2.5.1.17
   H(+) + ATP + cob(I)alamin ⇌ triphosphate(4-) + adenosylcobalamin  (intracellular)
   Genes: MetaCyc_GI4Z_2563_MONOMER or MetaCyc_GI4Z_3225_MONOMER

47. Hydroxymethylbilane hydro-lyase(cyclizing), EC 4.2.1.75
   H2O + uroporphyrinogen III(8-) ⇌ preuroporphyrinogen(8-)  (intracellular)
   Genes: Bphy_2178

48. porphobilinogen:(4-[2-carboxyethyl]-3-[carboxymethyl]pyrrol-2-yl)methyltransferase (hydrolysing), EC 2.5.1.61, 4.2.1.24, 4.3.1.8
   H2O + 4 porphobilinogen(1-) ⇌ 4 NH4(+) + preuroporphyrinogen(8-)  (intracellular)
   Genes: Bphy_2179

49. Magnesium-protoporphyrin IX chelatase, EC 6.6.1.1
   H2O + ATP + Mg(2+) + Protoporphyrin ⇌ 3 H(+) + ADP + phosphate + Mg-protoporphyrin  (intracellular)
   Genes: Bphy_3151 or MetaCyc_GI4Z_3219_MONOMER or MetaCyc_GI4Z_233_MONOMER or MetaCyc_GI4Z_3220_MONOMER

50. Chlorophyllide-a:NADP+ 7,8-oxidoreductase, EC 1.3.1.33
   H(+) + NADPH + monovinyl protochlorophyllide a ⇌ NADP(+) + chlorophyllide a  (intracellular)

51. ATP-dependent ferredoxin:protochlorophyllide-a 7,8-oxidoreductase, EC 1.3.7.7
   reduced ferredoxin + 2 ATP + chlorophyllide a ⇌ oxidized ferredoxin + 2 ADP + 2 phosphate + monovinyl protochlorophyllide a  (intracellular)

52. chlorophyllide-a:NADP+ oxidoreductase, EC 1.3.1.33, 1.3.1.75
   H(+) + NADPH + divinyl protochlorophyllide a ⇌ NADP(+) + monovinyl protochlorophyllide a  (intracellular)

53. protoheme ferro-lyase (protoporphyrin-forming), EC 4.99.1.1
   2 H(+) + heme b ⇌ Fe(2+) + Protoporphyrin  (intracellular)
   Genes: Bphy_2502 or MetaCyc_GI4Z_2553_MONOMER

54. 5-aminolevulinate hydro-lyase (adding 5-aminolevulinate and cyclizing; porphobilinogen-forming), EC 4.2.1.24
   H(+) + 2 H2O + porphobilinogen(1-) ⇌ 2 5-aminolevulinate  (intracellular)
   Genes: Bphy_2809 or MetaCyc_GI4Z_2868_MONOMER

55. Precorrin 8X 11,12-methylmutase, EC 5.4.1.2
   H(+) + precorrin-8X(7-) ⇌ hydrogenobyrinate  (intracellular)
   Genes: Bphy_3144 or MetaCyc_GI4Z_3213_MONOMER

Genes: Bphy_0602, Bphy_0665, Bphy_7706, Bphy_2066, MetaCyc_GI4Z_7783_MONOMER, MetaCyc_GI4Z_609_MONOMER, MetaCyc_GI4Z_675_MONOMER, MetaCyc_GI4Z_2116_MONOMER, Bphy_0286, MetaCyc_GI4Z_290_MONOMER, Bphy_2502, MetaCyc_GI4Z_2553_MONOMER, Bphy_3151, MetaCyc_GI4Z_3219_MONOMER, MetaCyc_GI4Z_233_MONOMER, MetaCyc_GI4Z_3220_MONOMER, Bphy_3023, MetaCyc_GI4Z_3092_MONOMER, Bphy_2178, Bphy_2230, Bphy_3154, Bphy_3697, Bphy_2179, Bphy_2809, MetaCyc_GI4Z_2868_MONOMER, Bphy_0622, Bphy_6167, MetaCyc_GI4Z_630_MONOMER, Bphy_2720, MetaCyc_GI4Z_2778_MONOMER, Bphy_1377, MetaCyc_GI4Z_1413_MONOMER, MetaCyc_GI4Z_2131_MONOMER, Bphy_2228, Bphy_3145, Bphy_3146, Bphy_3139, Bphy_3140, Bphy_3143, MetaCyc_GI4Z_3208_MONOMER, Bphy_3144, MetaCyc_GI4Z_3213_MONOMER, Bphy_3157, MetaCyc_GI4Z_7492_MONOMER, MetaCyc_GI4Z_7627_MONOMER, MetaCyc_GI4Z_6623_MONOMER, MetaCyc_GI4Z_7282_MONOMER, MetaCyc_GI4Z_4225_MONOMER, MetaCyc_GI4Z_2239_MONOMER, MetaCyc_GI4Z_2249_MONOMER, MetaCyc_GI4Z_3106_MONOMER, Bphy_3152, Bphy_6208, Bphy_6209, MetaCyc_GI4Z_6286_MONOMER, MetaCyc_GI4Z_6287_MONOMER, MetaCyc_GI4Z_3221_MONOMER, Bphy_2512, Bphy_3156, Bphy_2203, MetaCyc_GI4Z_2253_MONOMER, MetaCyc_GI4Z_2563_MONOMER, MetaCyc_GI4Z_3225_MONOMER, Bphy_2204, MetaCyc_GI4Z_2254_MONOMER, Bphy_2209, MetaCyc_GI4Z_2259_MONOMER, Bphy_2208, MetaCyc_GI4Z_2258_MONOMER, Bphy_2210, MetaCyc_GI4Z_2260_MONOMER, Bphy_0285, Bphy_0774, Bphy_2205, Bphy_2206, MetaCyc_GI4Z_2255_MONOMER, Bphy_3142, MetaCyc_GI4Z_3211_MONOMER, Bphy_3155, Bphy_3141, MetaCyc_GI4Z_788_MONOMER, MetaCyc_GI4Z_2256_MONOMER

Subsystem: Porphyrin and chlorophyll metabolism